ecoli_k12 (kshitijtandon/fisabio-gapseq-workshop): NADH to fumarate electron transfer
Organism: an organism or community that the file does not name
6 reactions and 6 genes.

1. fumarate reductase (rxn08527_c0), EC 1.3.5.1
   Fumarate + Menaquinol 8 => Succinate + Menaquinone 8  (cytosol)
   Genes: (NP_415251.1 or NP_415252.1 or NP_418578.1) and NP_418575.1 and NP_418576.1

2. fumarate reductase complex (i.e. FRD, involved in anaerobic respiration, repressed in aerobic respiration) (rxn09272_c0), EC 1.3.5.1
   Succinate + Ubiquinone-8 => Fumarate + Ubiquinol-8  (cytosol)
   Genes: (NP_415251.1 or NP_415252.1 or NP_417069.1 or NP_418578.1) and NP_418575.1 and NP_418576.1

3. fumarate reductase (rxn08528_c0), EC 1.3.5.1
   Fumarate + 2-Demethylmenaquinol 8 => Succinate + 2-Demethylmenaquinone 8  (cytosol)
   Genes: (NP_415251.1 or NP_415252.1 or NP_418578.1) and NP_418575.1 and NP_418576.1

4. Succinic dehydrogenase (rxn09417_c0), EC 1.3.5.1
   Succinate + Ubiquinone-6 => Fumarate + Ubiquinol-6  (cytosol)
   Genes: (NP_415251.1 or NP_415252.1 or NP_417069.1 or NP_418578.1) and NP_418575.1 and NP_418576.1

5. succinate dehydrogenase (menaquinol 7:0 proton) (rxn13706_c0), EC 1.3.5.1
   Fumarate [cytosol] + mql7 [extracellular space] <=> Succinate [cytosol] + Menaquinone 7 [extracellular space]
   Genes: (NP_415251.1 or NP_415252.1 or NP_418578.1) and NP_418575.1 and NP_418576.1

6. succinate dehydrogenase (methylmenaquinol 7: 0proton) (rxn13707_c0), EC 1.3.5.1
   Fumarate [cytosol] + methymenaquinol 7 [extracellular space] => Succinate [cytosol] + methylmenaquinone 7 [extracellular space]
   Genes: (NP_415251.1 or NP_415252.1 or NP_418578.1) and NP_418575.1 and NP_418576.1